LF82 (PaulineGHG/aucomana): PWY-5386-1
Organism: an organism or community that the file does not name
3 reactions and 5 genes.

- (R)-S-lactoylglutathione ⇌ glutathione + methylglyoxal in the cytosol. Lactoylglutathione lyase, encoded by (LF82_0861) or (LF82_2492).
- (R)-S-lactoylglutathione + H2O → H+ + glutathione + (R)-lactate in the cytosol. hydroxyacylglutathione hydrolase, encoded by (LF82_0862) or (LF82_2684).
- (R)-lactate + 2 an oxidized c-type cytochrome → pyruvate + 2 a reduced c-type cytochrome + 2 H+ in the cytosol. (R)-lactate:ferricytochrome-c 2-oxidoreductase, encoded by LF82_2875.